Inorganic Ion Transport and Metabolism in an organism or community that the file does not name
Subsystem of SRR9274617.asm1 (Gibbons-Lab/2021_microbiome_course_data), a genome-scale metabolic model of an organism or community that the file does not name. It holds 39 reactions and 41 genes.
The model file names no subsystems; reactions are grouped by the subsystem or pathway that their identifiers have in BiGG, VMH, KEGG or MetaCyc, so a group may be only a fragment of its pathway.

- Calcium [cytosol] + Sodium [periplasm] <-> Calcium [periplasm] + Sodium [cytosol]. Calcium / sodium antiporter (1:1), no gene assigned.
- ATP [cytosol] + Copper [cytosol] + H2O [cytosol] -> ADP [cytosol] + Copper [periplasm] + H+ [cytosol] + Phosphate [cytosol]. Copper (Cu+2) ABC transporter (periplasm) (EC 3.6.3.4), encoded by k141_10_64 or k141_40_12.
- ATP [cytosol] + Fe2+ [periplasm] + H2O [cytosol] -> ADP [cytosol] + Fe2+ [cytosol] + H+ [cytosol] + Phosphate [cytosol]. Iron (II) transport via ABC system (periplasm), encoded by k141_26_54 or (k141_37_16 and k141_37_17).
- Fe2+ [periplasm] + H+ [periplasm] -> Fe2+ [cytosol] + H+ [cytosol]. Iron (II) transport in via proton symport (periplasm), encoded by k141_14_7.
- ATP [cytosol] + Fe-enterobactin [periplasm] + H2O [cytosol] -> ADP [cytosol] + Fe-enterobactin [cytosol] + H+ [cytosol] + Phosphate [cytosol]. Fe-enterobactin transport via ABC system (periplasm) (EC 3.6.3.34), no gene assigned.
- FADH2 + 2 Fe-enterobactin -> 2 Enterochelin + FAD + 2 Fe2+ + 2 H+ in the cytosol. Fe-enterobactin reduction (Fe(III)-unloading), no gene assigned.
- Enterochelin [periplasm] + H+ [periplasm] -> Enterochelin [extracellular space] + H+ [cytosol]. Enterochelin transport (secretion periplasm), no gene assigned.
- 4 Fe2+ + 4 H+ + O2 -> 4 Iron (Fe3+) + 2 H2O in the periplasm. Ferroxidase (EC 1.16.3.1), no gene assigned.
- ATP [cytosol] + Iron (Fe3+) [periplasm] + H2O [cytosol] -> ADP [cytosol] + Iron (Fe3+) [cytosol] + H+ [cytosol] + Phosphate [cytosol]. Iron (III) transport via ABC system (periplasm to cytoplasm) (EC 3.6.3.30), encoded by k141_43_161 or (k141_26_266 and k141_43_161).
- Hydrogen sulfide + 2 O2 -> 2 H+ + Sulfate in the cytosol. Hydrogen sulfide oxidation, spontaneous (no gene).
- ATP [cytosol] + H2O [cytosol] + Mercury charged 2 [cytosol] -> ADP [cytosol] + H+ [cytosol] + Mercury charged 2 [periplasm] + Phosphate [cytosol]. Mercury (Hg+2) ABC transporter (periplasm), encoded by k141_10_64 or k141_40_12.
- ATP [cytosol] + H2O [cytosol] + Magnesium [periplasm] -> ADP [cytosol] + H+ [cytosol] + Magnesium [cytosol] + Phosphate [cytosol]. Magnesium (Mg+2) ABC transporter (ubtake, periplasm) (EC 3.6.3.2), encoded by k141_31_41 or k141_43_90.
- 2 H+ [periplasm] + Sodium [cytosol] -> 2 H+ [cytosol] + Sodium [periplasm]. Sodium proton antiporter (H:NA is 2) (periplasm), encoded by k141_26_79.
- H+ [periplasm] + Sodium [cytosol] -> H+ [cytosol] + Sodium [periplasm]. Sodium transport out via proton antiport (cytoplasm to periplasm), encoded by k141_10_130 or k141_31_45.
- Ammonium [periplasm] <-> Ammonium [cytosol]. Ammonia reversible transport (periplasm), encoded by k141_10_131 (can also be spontaneous).
- O2 [periplasm] <-> O2 [cytosol]. O2 transport via diffusion (periplasm), spontaneous (no gene).
- ATP [cytosol] + H2O [cytosol] + Phosphate [periplasm] -> ADP [cytosol] + H+ [cytosol] + 2 Phosphate [cytosol]. Phosphate transport via ABC system (uptake, periplasm) (EC 3.6.3.27), encoded by (k141_41_109 and k141_41_111) or (k141_41_109 and k141_41_110 and k141_41_111) or (k141_41_108 and k141_41_109 and k141_41_110 and k141_41_111).
- ATP [cytosol] + H2O [cytosol] + Salmochelin-S4-Fe-III [periplasm] -> ADP [cytosol] + H+ [cytosol] + Phosphate [cytosol] + Salmochelin-S4-Fe-III [cytosol]. Salmochelin S4 Fe III transport via ABC system periplasm, no gene assigned.
- FADH2 + 2 Salmochelin-S4-Fe-III -> FAD + 2 Fe2+ + 4 H+ + 2 Salmochelin-S4 in the cytosol. Salmochelin S4 Fe III reduction Fe III unloading, no gene assigned.
- H+ [periplasm] + Salmochelin-S4 [periplasm] -> H+ [cytosol] + Salmochelin-S4 [extracellular space]. Salmochelin S4 transport secretion periplasm, no gene assigned.
- ATP [cytosol] + H2O [cytosol] + Thiosulfate [periplasm] -> ADP [cytosol] + H+ [cytosol] + Phosphate [cytosol] + Thiosulfate [cytosol]. Thiosulfate transport via ABC system (periplasm) (EC 3.6.3.25), encoded by k141_26_210 or k141_26_266 or k141_32_2 or k141_39_54 or k141_41_19 or (k141_39_15 and k141_43_161).
- ATP [cytosol] + Cadmium [cytosol] + H2O [cytosol] -> ADP [cytosol] + Cadmium [periplasm] + H+ [cytosol] + Phosphate [cytosol]. Cadmium (Cd+2) ABC transporter (periplasm) (EC 3.6.3.3, 3.6.3.46), encoded by k141_10_64 or k141_40_12.
- Cadmium [periplasm] -> Cadmium [cytosol]. Cadmium (+2) transport in via permease (no H+), no gene assigned.
- Cadmium [cytosol] + H+ [periplasm] -> Cadmium [periplasm] + H+ [cytosol]. Cadmium (Cd+2) transport out via proton antiport (periplasm), encoded by k141_43_153.
- 2 Chloride [cytosol] + H+ [periplasm] -> 2 Chloride [periplasm] + H+ [cytosol]. Chloride transport out via proton antiport (2:1) (periplasm), encoded by k141_10_75 or k141_31_26.
- Chloride [periplasm] -> Chloride [cytosol]. Chloride ion transport in via diffusion (periplasm), encoded by k141_10_75.
- ATP [cytosol] + Co2+ [cytosol] + H2O [cytosol] -> ADP [cytosol] + Co2+ [periplasm] + H+ [cytosol] + Phosphate [cytosol]. Cobalt (Co+2) ABC transporter (periplasm), encoded by k141_10_64 or k141_40_12 or (k141_28_51 and k141_41_43).
- ATP [cytosol] + Co2+ [periplasm] + H2O [cytosol] -> ADP [cytosol] + Co2+ [cytosol] + H+ [cytosol] + Phosphate [cytosol]. Cobalt II transport via ABC system periplasm I, encoded by k141_26_69 or (k141_28_51 and k141_41_43).
- Co2+ [cytosol] + H+ [periplasm] -> Co2+ [periplasm] + H+ [cytosol]. Cobalt (Co+2) transport out via proton antiport (periplasm), encoded by k141_43_153.
- H+ [periplasm] + Potassium [periplasm] -> H+ [cytosol] + Potassium [cytosol]. Potassium transport in via proton symport (periplasm), encoded by k141_28_46 or k141_39_51.
- H+ [periplasm] + Potassium [cytosol] -> H+ [cytosol] + Potassium [periplasm]. Potassium transport out via proton antiport (periplasm), encoded by k141_10_130.
- H+ [periplasm] + Manganese [cytosol] -> H+ [cytosol] + Manganese [periplasm]. Manganese (Mn+2) transport out via proton antiport (periplasm), encoded by k141_43_153.
- ATP [cytosol] + H2O [cytosol] + Manganese [periplasm] -> ADP [cytosol] + H+ [cytosol] + Manganese [cytosol] + Phosphate [cytosol]. Manganese Mn2 transport via ABC system periplasm (EC 3.6.3.35), encoded by k141_37_17 or k141_41_43 or (k141_37_16 and k141_37_17).
- ATP [cytosol] + H2O [cytosol] + Nickel [cytosol] -> ADP [cytosol] + H+ [cytosol] + Nickel [periplasm] + Phosphate [cytosol]. Nickle (Ni+2) ABC transporter (periplasm) (EC 3.6.3.24), encoded by k141_10_64 or k141_26_191 or k141_40_12.
- ATP [cytosol] + H2O [cytosol] + Nickel [periplasm] -> ADP [cytosol] + H+ [cytosol] + Nickel [cytosol] + Phosphate [cytosol]. Nickel transport via ABC system (uptake, periplasm) (EC 3.6.3.24), encoded by k141_26_194 or k141_26_69 or k141_43_90 or k141_43_99 or (k141_28_51 and k141_41_43) or (k141_37_115 and k141_43_131 and k141_43_97) or (k141_37_98 and k141_43_131 and k141_43_97) or (k141_37_98 and k141_43_97 and k141_43_98) or (k141_26_191 and k141_26_194 and k141_26_195 and k141_43_97).
- H+ [periplasm] + Nickel [cytosol] -> H+ [cytosol] + Nickel [periplasm]. Nickle (Ni+2) transport out via proton antiport (periplasm), encoded by k141_43_153.
- ATP [cytosol] + H2O [cytosol] + Zinc [cytosol] -> ADP [cytosol] + H+ [cytosol] + Phosphate [cytosol] + Zinc [periplasm]. Zinc (Zn+2) ABC transporter, efflux (periplasm) (EC 3.6.3.5), encoded by k141_10_64 or k141_40_12.
- ATP [cytosol] + H2O [cytosol] + Zinc [periplasm] -> ADP [cytosol] + H+ [cytosol] + Phosphate [cytosol] + Zinc [cytosol]. Zinc (Zn+2) transport via ABC system (periplasm) (EC 3.6.3.5), encoded by k141_37_158 or k141_37_17.
- H+ [periplasm] + Zinc [cytosol] -> H+ [cytosol] + Zinc [periplasm]. Zinc (Zn+2) transport out via proton antiport (periplasm), encoded by k141_43_153.

Genes: k141_10_64, k141_40_12, k141_43_153, k141_10_75, k141_31_26, k141_28_51, k141_41_43, k141_26_69, k141_26_54, k141_37_16, k141_37_17, k141_14_7, k141_43_161, k141_26_266, k141_28_46, k141_39_51, k141_10_130, k141_31_41, k141_43_90, k141_26_79, k141_31_45, k141_10_131, k141_26_191, k141_26_194, k141_43_99, k141_37_115, k141_43_131, k141_43_97, k141_37_98, k141_43_98, k141_26_195, k141_41_109, k141_41_111, k141_41_110, k141_41_108, k141_26_210, k141_32_2, k141_39_54, k141_41_19, k141_39_15, k141_37_158